# Metabolic pathways - Streptococcus rubneri (part 2 of 4)
KEGG pathway srun01100
Organism: Streptococcus rubneri (Prokaryotes > Bacteria > Bacilli > Streptococcus)
Genes are placed on KEGG's reference pathway by orthology. The organism may not use every step.
Only part of this genome's gene assignments is listed here.

Glycogen biosynthesis, glucose-1P => glycogen/starch (module M00854, complete in this genome)
(3) From the substrate of step 1: D-Glucose 1-phosphate <=> ADP-glucose. ATP + D-Glucose 1-phosphate <=> Diphosphate + ADP-glucose (R00948, EC 2.7.7.27). Catalysed by glucose-1-phosphate adenylyltransferase: LPB404_04225, glgD (LPB404_04230).
(4) ADP-glucose <=> Amylose. ADP-glucose + Amylose <=> ADP + Amylose (R02421, EC 2.4.1.21). Catalysed by starch synthase: glgA (LPB404_04235).
(5) Amylose <=> Starch (R02110, EC 2.4.1.18). Catalysed by 1,4-alpha-glucan branching enzyme: glgB (LPB404_04220).

C10-C20 isoprenoid biosynthesis, bacteria (module M00364, complete in this genome)
(1) Dimethylallyl diphosphate + Isopentenyl diphosphate <=> Geranyl diphosphate. Dimethylallyl diphosphate + Isopentenyl diphosphate <=> Diphosphate + Geranyl diphosphate (R01658, EC 2.5.1.1). Catalysed by geranylgeranyl diphosphate synthase, type II: LPB404_03595.
(2) Geranyl diphosphate + Isopentenyl diphosphate <=> trans,trans-Farnesyl diphosphate. Geranyl diphosphate + Isopentenyl diphosphate <=> Diphosphate + trans,trans-Farnesyl diphosphate (R02003, EC 2.5.1.10). Catalysed by geranylgeranyl diphosphate synthase, type II: LPB404_03595.
(3) trans,trans-Farnesyl diphosphate + Isopentenyl diphosphate <=> Geranylgeranyl diphosphate. trans,trans-Farnesyl diphosphate + Isopentenyl diphosphate <=> Diphosphate + Geranylgeranyl diphosphate (R02061, EC 2.5.1.29). Catalysed by geranylgeranyl diphosphate synthase, type II: LPB404_03595.

Cysteine biosynthesis, serine => cysteine (module M00021, complete in this genome)
(1) L-Serine <=> O-Acetyl-L-serine. L-Serine + Acetyl-CoA <=> O-Acetyl-L-serine + CoA (R00586, EC 2.3.1.30). Catalysed by serine O-acetyltransferase: cysE (LPB404_09160).
(2) O-Acetyl-L-serine + Hydrogen sulfide <=> L-Cysteine. O-Acetyl-L-serine + Hydrogen sulfide <=> L-Cysteine + Acetate (R00897, EC 2.5.1.47). Catalysed by cysteine synthase: cysK (LPB404_03205).

Phosphate acetyltransferase-acetate kinase pathway, acetyl-CoA => acetate (module M00579, complete in this genome)
(1) Acetyl-CoA <=> Acetyl phosphate. Acetyl-CoA + Orthophosphate <=> CoA + Acetyl phosphate (R00230, EC 2.3.1.8). Catalysed by phosphate acetyltransferase: pta (LPB404_05445).
(2) Acetyl phosphate <=> Acetate. ATP + Acetate <=> ADP + Acetyl phosphate (R00315, EC 2.7.2.1). Catalysed by acetate kinase: LPB404_01940.

Glycogen degradation, glycogen => glucose-6P (module M00855, complete in this genome)
(1) Starch <=> D-Glucose 1-phosphate. Starch + Orthophosphate <=> Amylose + D-Glucose 1-phosphate (R02111, EC 2.4.1.1). Catalysed by glycogen phosphorylase: glgP (LPB404_00525); 4-alpha-glucanotransferase: malQ (LPB404_00530); pullulanase: pulA (LPB404_00560), pulA (LPB404_06475).
(2) D-Glucose 1-phosphate <=> D-Glucose 6-phosphate (R08639, EC 5.4.2.2). Catalysed by phosphoglucomutase: LPB404_05460.

Tetrahydrofolate biosynthesis, GTP => THF (module M00126, partly present)
(1) GTP <=> Formamidopyrimidine nucleoside triphosphate. GTP + H2O <=> Formamidopyrimidine nucleoside triphosphate (R00428, EC 3.5.4.16). Catalysed by GTP cyclohydrolase IA: folE (LPB404_01960).
(2) Formamidopyrimidine nucleoside triphosphate <=> 2,5-Diaminopyrimidine nucleoside triphosphate. Formamidopyrimidine nucleoside triphosphate + H2O <=> 2,5-Diaminopyrimidine nucleoside triphosphate + Formate (R05046, EC 3.5.4.16). Catalysed by GTP cyclohydrolase IA: folE.
(3) 2,5-Diaminopyrimidine nucleoside triphosphate <=> 2,5-Diamino-6-(5'-triphosphoryl-3',4'-trihydroxy-2'-oxopentyl)-amino-4-oxopyrimidine (R05048, EC 3.5.4.16). Catalysed by GTP cyclohydrolase IA: folE.
(4) 2,5-Diamino-6-(5'-triphosphoryl-3',4'-trihydroxy-2'-oxopentyl)-amino-4-oxopyrimidine <=> 7,8-Dihydroneopterin 3'-triphosphate. 7,8-Dihydroneopterin 3'-triphosphate + H2O <=> 2,5-Diamino-6-(5'-triphosphoryl-3',4'-trihydroxy-2'-oxopentyl)-amino-4-oxopyrimidine (R04639, EC 3.5.4.16). Catalysed by GTP cyclohydrolase IA: folE.
(5) 7,8-Dihydroneopterin 3'-triphosphate <=> Dihydroneopterin phosphate. Reaction R04638.
(6) Dihydroneopterin phosphate <=> 7,8-Dihydroneopterin. Reaction R04621.
(7) 7,8-Dihydroneopterin <=> 6-(Hydroxymethyl)-7,8-dihydropterin. 7,8-Dihydroneopterin <=> Glycolaldehyde + 6-(Hydroxymethyl)-7,8-dihydropterin (R03504, EC 4.1.2.25). Catalysed by dihydroneopterin aldolase / 2-amino-4-hydroxy-6-hydroxymethyldihydropteridine diphosphokinase: folK (LPB404_01965).
(8) 6-(Hydroxymethyl)-7,8-dihydropterin <=> 6-Hydroxymethyl-7,8-dihydropterin diphosphate. ATP + 6-(Hydroxymethyl)-7,8-dihydropterin <=> AMP + 6-Hydroxymethyl-7,8-dihydropterin diphosphate (R03503, EC 2.7.6.3). Catalysed by dihydroneopterin aldolase / 2-amino-4-hydroxy-6-hydroxymethyldihydropteridine diphosphokinase: folK.
(9) From the product of step 7: 6-(Hydroxymethyl)-7,8-dihydropterin <=> Dihydropteroate. 6-(Hydroxymethyl)-7,8-dihydropterin + 4-Aminobenzoate <=> Dihydropteroate + H2O (R03066, EC 2.5.1.15). Catalysed by dihydropteroate synthase: folP (LPB404_01950).
(10) From the product of step 8: 6-Hydroxymethyl-7,8-dihydropterin diphosphate <=> Dihydropteroate. 6-Hydroxymethyl-7,8-dihydropterin diphosphate + 4-Aminobenzoate <=> Diphosphate + Dihydropteroate (R03067, EC 2.5.1.15). Catalysed by dihydropteroate synthase: folP.
(11) Dihydropteroate <=> Dihydrofolate. ATP + Dihydropteroate + L-Glutamate <=> ADP + Orthophosphate + Dihydrofolate (R02237, EC 6.3.2.12, 6.3.2.17). Catalysed by dihydrofolate synthase / folylpolyglutamate synthase: LPB404_00420, LPB404_01955.
(12) Dihydrofolate <=> Tetrahydrofolate. Tetrahydrofolate + NAD+ <=> Dihydrofolate + NADH + H+ (R00936, EC 1.5.1.3). Catalysed by dihydrofolate reductase: LPB404_05895. Alternatively: Tetrahydrofolate + NADP+ <=> Dihydrofolate + NADPH + H+ (R00939, EC 1.5.1.3). Catalysed by dihydrofolate reductase: LPB404_05895.

Pentose phosphate pathway (Pentose phosphate cycle) (module M00004, partly present)
(1) beta-D-Glucose 6-phosphate <=> D-Glucono-1,5-lactone 6-phosphate. Reaction R02736 (zwf), as in step 1 of module M00006. Alternatively: Reaction R10907 (zwf), as in step 1 of module M00006.
(2) D-Glucono-1,5-lactone 6-phosphate <=> 6-Phospho-D-gluconate. Reaction R02035 (LPB404_07085), as in step 2 of module M00006.
(3) 6-Phospho-D-gluconate <=> D-Ribulose 5-phosphate. Reaction R01528 (gndA), as in step 3 of module M00006. Alternatively: Reaction R10221 (gndA), as in step 3 of module M00006.
(4) D-Ribulose 5-phosphate <=> D-Xylulose 5-phosphate (R01529, EC 5.1.3.1). Catalysed by ribulose-phosphate 3-epimerase: rpe (LPB404_09595).
(5) From the product of step 3: D-Ribulose 5-phosphate <=> D-Ribose 5-phosphate. D-Ribose 5-phosphate <=> D-Ribulose 5-phosphate (R01056, EC 5.3.1.6). Catalysed by ribose 5-phosphate isomerase A: rpiA (LPB404_05170).
(6) D-Ribose 5-phosphate + D-Xylulose 5-phosphate <=> Sedoheptulose 7-phosphate + D-Glyceraldehyde 3-phosphate. Reaction R01641.
(7) Sedoheptulose 7-phosphate + D-Glyceraldehyde 3-phosphate <=> D-Erythrose 4-phosphate + D-Fructose 6-phosphate. Reaction R08575.
(8) D-Erythrose 4-phosphate + D-Xylulose 5-phosphate <=> D-Fructose 6-phosphate + D-Glyceraldehyde 3-phosphate. Reaction R01067.
(9) D-Fructose 6-phosphate <=> alpha-D-Glucose 6-phosphate. Reaction R13199 (LPB404_00155), as in step 2 of module M00001.
(10) alpha-D-Glucose 6-phosphate <=> beta-D-Glucose 6-phosphate (R02739, EC 5.3.1.9). Catalysed by glucose-6-phosphate isomerase: LPB404_00155.

Lysine biosynthesis, acetyl-DAP pathway, aspartate => lysine (module M00525, partly present)
(1) L-Aspartate <=> 4-Phospho-L-aspartate. Reaction R00480 (LPB404_02810), as in step 1 of module M00017.
(2) 4-Phospho-L-aspartate <=> L-Aspartate 4-semialdehyde. Reaction R02291 (LPB404_05500), as in step 2 of module M00017.
(3) L-Aspartate 4-semialdehyde <=> (2S,4S)-4-Hydroxy-2,3,4,5-tetrahydrodipicolinate. L-Aspartate 4-semialdehyde + Pyruvate <=> (2S,4S)-4-Hydroxy-2,3,4,5-tetrahydrodipicolinate + H2O (R10147, EC 4.3.3.7). Catalysed by 4-hydroxy-tetrahydrodipicolinate synthase: dapA (LPB404_05505).
(4) (2S,4S)-4-Hydroxy-2,3,4,5-tetrahydrodipicolinate <=> 2,3,4,5-Tetrahydrodipicolinate. 2,3,4,5-Tetrahydrodipicolinate + NAD+ + H2O <=> (2S,4S)-4-Hydroxy-2,3,4,5-tetrahydrodipicolinate + NADH + H+ (R04198, EC 1.17.1.8). Catalysed by 4-hydroxy-tetrahydrodipicolinate reductase: dapB (LPB404_05930). Alternatively: 2,3,4,5-Tetrahydrodipicolinate + NADP+ + H2O <=> (2S,4S)-4-Hydroxy-2,3,4,5-tetrahydrodipicolinate + NADPH + H+ (R04199, EC 1.17.1.8). Catalysed by 4-hydroxy-tetrahydrodipicolinate reductase: dapB.
(5) 2,3,4,5-Tetrahydrodipicolinate <=> N-Acetyl-L-2-amino-6-oxopimelate. Reaction R04364.
(6) N-Acetyl-L-2-amino-6-oxopimelate <=> N6-Acetyl-LL-2,6-diaminoheptanedioate. N6-Acetyl-LL-2,6-diaminoheptanedioate + 2-Oxoglutarate <=> N-Acetyl-L-2-amino-6-oxopimelate + L-Glutamate (R04467, EC 2.6.1.-). Catalysed by aminotransferase: LPB404_01010.
(7) N6-Acetyl-LL-2,6-diaminoheptanedioate <=> LL-2,6-Diaminoheptanedioate. N6-Acetyl-LL-2,6-diaminoheptanedioate + H2O <=> Acetate + LL-2,6-Diaminoheptanedioate (R02733, EC 3.5.1.47). Catalysed by N-acetyldiaminopimelate deacetylase: LPB404_00085, LPB404_09795.
(8) LL-2,6-Diaminoheptanedioate <=> meso-2,6-Diaminoheptanedioate. Reaction R02735.
(9) meso-2,6-Diaminoheptanedioate <=> L-Lysine. meso-2,6-Diaminoheptanedioate <=> L-Lysine + CO2 (R00451, EC 4.1.1.20). Catalysed by diaminopimelate decarboxylase: LPB404_08240.

Lysine biosynthesis, succinyl-DAP pathway, aspartate => lysine (module M00016, partly present)
(1) L-Aspartate <=> 4-Phospho-L-aspartate. Reaction R00480 (LPB404_02810), as in step 1 of module M00017.
(2) 4-Phospho-L-aspartate <=> L-Aspartate 4-semialdehyde. Reaction R02291 (LPB404_05500), as in step 2 of module M00017.
(3) L-Aspartate 4-semialdehyde <=> (2S,4S)-4-Hydroxy-2,3,4,5-tetrahydrodipicolinate. Reaction R10147 (dapA), as in step 3 of module M00525.
(4) (2S,4S)-4-Hydroxy-2,3,4,5-tetrahydrodipicolinate <=> 2,3,4,5-Tetrahydrodipicolinate. Reaction R04198 (dapB), as in step 4 of module M00525. Alternatively: Reaction R04199 (dapB), as in step 4 of module M00525.
(5) 2,3,4,5-Tetrahydrodipicolinate <=> N-Succinyl-2-L-amino-6-oxoheptanedioate. Succinyl-CoA + 2,3,4,5-Tetrahydrodipicolinate + H2O <=> CoA + N-Succinyl-2-L-amino-6-oxoheptanedioate (R04365, EC 2.3.1.117). Catalysed by 2,3,4,5-tetrahydropyridine-2,6-dicarboxylate N-succinyltransferase: dapD (LPB404_00090), dapD (LPB404_09800).
(6) N-Succinyl-2-L-amino-6-oxoheptanedioate <=> N-Succinyl-LL-2,6-diaminoheptanedioate. Reaction R04475.
(7) N-Succinyl-LL-2,6-diaminoheptanedioate <=> LL-2,6-Diaminoheptanedioate. N-Succinyl-LL-2,6-diaminoheptanedioate + H2O <=> Succinate + LL-2,6-Diaminoheptanedioate (R02734, EC 3.5.1.18). Catalysed by succinyl-diaminopimelate desuccinylase: LPB404_08475.
(8) LL-2,6-Diaminoheptanedioate <=> meso-2,6-Diaminoheptanedioate. Reaction R02735.
(9) meso-2,6-Diaminoheptanedioate <=> L-Lysine. Reaction R00451 (LPB404_08240), as in step 9 of module M00525.

De novo pyrimidine biosynthesis, glutamine (+ PRPP) => UMP (module M00051, partly present)
(1) L-Glutamine <=> Carbamoyl phosphate. 2 ATP + L-Glutamine + HCO3- + H2O <=> 2 ADP + Orthophosphate + L-Glutamate + Carbamoyl phosphate (R00575, EC 6.3.5.5). Catalysed by carbamoyl-phosphate synthase large subunit: LPB404_06040; carbamoyl-phosphate synthase small subunit: LPB404_06045.
(2) Carbamoyl phosphate <=> N-Carbamoyl-L-aspartate. Carbamoyl phosphate + L-Aspartate <=> Orthophosphate + N-Carbamoyl-L-aspartate (R01397, EC 2.1.3.2). Catalysed by aspartate carbamoyltransferase catalytic subunit: LPB404_06050.
(3) N-Carbamoyl-L-aspartate <=> (S)-Dihydroorotate. (S)-Dihydroorotate + H2O <=> N-Carbamoyl-L-aspartate (R01993, EC 3.5.2.3). Catalysed by dihydroorotase: LPB404_05260.
(4) (S)-Dihydroorotate <=> Orotate. (S)-Dihydroorotate + Fumarate <=> Orotate + Succinate (R01867, EC 1.3.98.1). Catalysed by dihydroorotate dehydrogenase (fumarate): LPB404_08920. Alternatively: (S)-Dihydroorotate + NAD+ <=> Orotate + H+ + NADH (R01869, EC 1.3.1.14). Catalysed by dihydroorotate dehydrogenase electron transfer subunit: LPB404_05220; dihydroorotate dehydrogenase (NAD+) catalytic subunit: LPB404_05225.
(5) Orotate + 5-Phospho-alpha-D-ribose 1-diphosphate <=> Orotidine 5'-phosphate. Orotidine 5'-phosphate + Diphosphate <=> Orotate + 5-Phospho-alpha-D-ribose 1-diphosphate (R01870, EC 2.4.2.10). Catalysed by orotate phosphoribosyltransferase: pyrE (LPB404_05235).
(6) Orotidine 5'-phosphate <=> UMP. Orotidine 5'-phosphate <=> UMP + CO2 (R00965, EC 4.1.1.23). Catalysed by orotidine-5'-phosphate decarboxylase: pyrF (LPB404_05230).

Shikimate pathway, phosphoenolpyruvate + erythrose-4P => chorismate (module M00022, partly present)
(1) Phosphoenolpyruvate + D-Erythrose 4-phosphate <=> 2-Dehydro-3-deoxy-D-arabino-heptonate 7-phosphate. Phosphoenolpyruvate + D-Erythrose 4-phosphate + H2O <=> 2-Dehydro-3-deoxy-D-arabino-heptonate 7-phosphate + Orthophosphate (R01826, EC 2.5.1.54). Catalysed by 3-deoxy-7-phosphoheptulonate synthase: LPB404_08620.
(2) 2-Dehydro-3-deoxy-D-arabino-heptonate 7-phosphate <=> 3-Dehydroquinate. 2-Dehydro-3-deoxy-D-arabino-heptonate 7-phosphate <=> 3-Dehydroquinate + Orthophosphate (R03083, EC 4.2.3.4). Catalysed by 3-dehydroquinate synthase: aroB (LPB404_06450).
(3) 3-Dehydroquinate <=> 3-Dehydroshikimate. 3-Dehydroquinate <=> 3-Dehydroshikimate + H2O (R03084, EC 4.2.1.10). Catalysed by 3-dehydroquinate dehydratase I: aroD (LPB404_06460).
(4) 3-Dehydroshikimate <=> Shikimate. Reaction R02413.
(5) Shikimate <=> Shikimate 3-phosphate. ATP + Shikimate <=> ADP + Shikimate 3-phosphate (R02412, EC 2.7.1.71). Catalysed by shikimate kinase: LPB404_06425.
(6) Shikimate 3-phosphate <=> 5-O-(1-Carboxyvinyl)-3-phosphoshikimate. Phosphoenolpyruvate + Shikimate 3-phosphate <=> Orthophosphate + 5-O-(1-Carboxyvinyl)-3-phosphoshikimate (R03460, EC 2.5.1.19). Catalysed by 3-phosphoshikimate 1-carboxyvinyltransferase: aroA (LPB404_06430).
(7) 5-O-(1-Carboxyvinyl)-3-phosphoshikimate <=> Chorismate. 5-O-(1-Carboxyvinyl)-3-phosphoshikimate <=> Chorismate + Orthophosphate (R01714, EC 4.2.3.5). Catalysed by chorismate synthase: aroC (LPB404_06445).

Pimeloyl-ACP biosynthesis, BioC-BioH pathway, malonyl-ACP => pimeloyl-ACP (module M00572, partly present)
(1) Malonyl-[acyl-carrier protein] <=> Malonyl-[acp] methyl ester. Reaction R09543.
(2) Malonyl-[acp] methyl ester <=> 3-Ketoglutaryl-[acp] methyl ester. Malonyl-[acp] methyl ester + Malonyl-[acyl-carrier protein] <=> 3-Ketoglutaryl-[acp] methyl ester + CO2 + Acyl-carrier protein (R10115, EC 2.3.1.179). Catalysed by 3-oxoacyl-[acyl-carrier-protein] synthase II: fabF.
(3) 3-Ketoglutaryl-[acp] methyl ester <=> 3-Hydroxyglutaryl-[acp] methyl ester. 3-Ketoglutaryl-[acp] methyl ester + NADPH + H+ <=> 3-Hydroxyglutaryl-[acp] methyl ester + NADP+ (R10116, EC 1.1.1.100). Catalysed by 3-oxoacyl-[acyl-carrier protein] reductase: fabG, LPB404_03745.
(4) 3-Hydroxyglutaryl-[acp] methyl ester <=> Enoylglutaryl-[acp] methyl ester. 3-Hydroxyglutaryl-[acp] methyl ester <=> Enoylglutaryl-[acp] methyl ester + H2O (R10117, EC 4.2.1.59). Catalysed by 3-hydroxyacyl-[acyl-carrier-protein] dehydratase: fabZ.
(5) Enoylglutaryl-[acp] methyl ester <=> Glutaryl-[acp] methyl ester. Reaction R10118.
(6) Glutaryl-[acp] methyl ester <=> 3-Ketopimeloyl-[acp] methyl ester. Glutaryl-[acp] methyl ester + Malonyl-[acyl-carrier protein] <=> 3-Ketopimeloyl-[acp] methyl ester + CO2 + Acyl-carrier protein (R10119, EC 2.3.1.179). Catalysed by 3-oxoacyl-[acyl-carrier-protein] synthase II: fabF.
(7) 3-Ketopimeloyl-[acp] methyl ester <=> 3-Hydroxypimeloyl-[acp] methyl ester. 3-Ketopimeloyl-[acp] methyl ester + NADPH + H+ <=> 3-Hydroxypimeloyl-[acp] methyl ester + NADP+ (R10120, EC 1.1.1.100). Catalysed by 3-oxoacyl-[acyl-carrier protein] reductase: fabG, LPB404_03745.
(8) 3-Hydroxypimeloyl-[acp] methyl ester <=> Enoylpimeloyl-[acp] methyl ester. 3-Hydroxypimeloyl-[acp] methyl ester <=> Enoylpimeloyl-[acp] methyl ester + H2O (R10121, EC 4.2.1.59). Catalysed by 3-hydroxyacyl-[acyl-carrier-protein] dehydratase: fabZ.
(9) Enoylpimeloyl-[acp] methyl ester <=> Pimeloyl-[acyl-carrier protein] methyl ester. Reaction R10122.
(10) Pimeloyl-[acyl-carrier protein] methyl ester <=> Pimeloyl-[acyl-carrier protein]. Reaction R09725.

C5 isoprenoid biosynthesis, mevalonate pathway (module M00095, partly present)
(1) Acetyl-CoA <=> Acetoacetyl-CoA. Reaction R00238.
(2) Acetoacetyl-CoA + Acetyl-CoA <=> (S)-3-Hydroxy-3-methylglutaryl-CoA. (S)-3-Hydroxy-3-methylglutaryl-CoA + CoA <=> Acetyl-CoA + H2O + Acetoacetyl-CoA (R01978, EC 2.3.3.10). Catalysed by hydroxymethylglutaryl-CoA synthase: LPB404_09395.
(3) (S)-3-Hydroxy-3-methylglutaryl-CoA <=> (R)-Mevalonate. Reaction R02082.
(4) (R)-Mevalonate <=> (R)-5-Phosphomevalonate. ATP + (R)-Mevalonate <=> ADP + (R)-5-Phosphomevalonate (R02245, EC 2.7.1.36). Catalysed by mevalonate kinase: mvk (LPB404_09420).
(5) (R)-5-Phosphomevalonate <=> (R)-5-Diphosphomevalonate. ATP + (R)-5-Phosphomevalonate <=> ADP + (R)-5-Diphosphomevalonate (R03245, EC 2.7.4.2). Catalysed by phosphomevalonate kinase: LPB404_09410.
(6) (R)-5-Diphosphomevalonate <=> Isopentenyl diphosphate. ATP + (R)-5-Diphosphomevalonate <=> ADP + Orthophosphate + Isopentenyl diphosphate + CO2 (R01121, EC 4.1.1.33). Catalysed by diphosphomevalonate decarboxylase: mvaD (LPB404_09415).
(7) Isopentenyl diphosphate <=> Dimethylallyl diphosphate (R01123, EC 5.3.3.2). Catalysed by isopentenyl-diphosphate Delta-isomerase: fni (LPB404_09405).

Guanine ribonucleotide biosynthesis, IMP => GDP,GTP (module M00050, partly present)
(1) IMP <=> Xanthosine 5'-phosphate. IMP + NAD+ + H2O <=> Xanthosine 5'-phosphate + NADH + H+ (R01130, EC 1.1.1.205). Catalysed by IMP dehydrogenase: guaB (LPB404_00740).
(2) Xanthosine 5'-phosphate <=> GMP. ATP + Xanthosine 5'-phosphate + Ammonia <=> AMP + Diphosphate + GMP (R01230, EC 6.3.5.2). Catalysed by GMP synthase (glutamine-hydrolysing): guaA (LPB404_05680). Alternatively: ATP + Xanthosine 5'-phosphate + L-Glutamine + H2O <=> AMP + Diphosphate + GMP + L-Glutamate (R01231, EC 6.3.5.2). Catalysed by GMP synthase (glutamine-hydrolysing): guaA.
(3) GMP <=> GDP. ATP + GMP <=> ADP + GDP (R00332, EC 2.7.4.8). Catalysed by guanylate kinase: gmk (LPB404_03145).
(4) GDP <=> GTP. Reaction R00330.

Deoxyribonucleotide biosynthesis, ADP/GDP/CDP/UDP => dATP/dGTP/dCTP/dUTP (module M00053, partly present)
(1) ADP <=> dADP. dADP + Thioredoxin disulfide + H2O <=> Thioredoxin + ADP (R02017, EC 1.17.4.1). Catalysed by ribonucleoside-diphosphate reductase alpha chain: nrdE (LPB404_04200); ribonucleoside-diphosphate reductase beta chain: nrdF (LPB404_04195).
(2) dADP <=> dATP. Reaction R01137.
(3) New starting compound: GDP <=> dGDP. dGDP + Thioredoxin disulfide + H2O <=> GDP + Thioredoxin (R02019, EC 1.17.4.1). Catalysed by ribonucleoside-diphosphate reductase alpha chain: nrdE; ribonucleoside-diphosphate reductase beta chain: nrdF.
(4) dGDP <=> dGTP. Reaction R01857.
(5) New starting compound: CDP <=> dCDP. dCDP + Thioredoxin disulfide + H2O <=> Thioredoxin + CDP (R02024, EC 1.17.4.1). Catalysed by ribonucleoside-diphosphate reductase alpha chain: nrdE; ribonucleoside-diphosphate reductase beta chain: nrdF.
(6) dCDP <=> dCTP. Reaction R02326.
(7) New starting compound: UDP <=> dUDP. dUDP + Thioredoxin disulfide + H2O <=> Thioredoxin + UDP (R02018, EC 1.17.4.1). Catalysed by ribonucleoside-diphosphate reductase alpha chain: nrdE; ribonucleoside-diphosphate reductase beta chain: nrdF.
(8) dUDP <=> dUTP. Reaction R02331.

Pyrimidine deoxyribonucleotide biosynthesis, UDP => dTTP (module M00938, partly present)
(1) UDP <=> dUDP. Reaction R02018 (nrdE, nrdF), as in step 7 of module M00053.
(2) dUDP <=> dUTP. Reaction R02331.
(3) dUTP <=> dUMP. dUTP + H2O <=> dUMP + Diphosphate (R02100, EC 3.6.1.23). Catalysed by dUTP diphosphatase: LPB404_00050, LPB404_09760.
(4) dUMP <=> dTMP. dUMP + 5,10-Methylenetetrahydrofolate <=> Dihydrofolate + dTMP (R02101, EC 2.1.1.45). Catalysed by thymidylate synthase: LPB404_05905.
(5) dTMP <=> dTDP. ATP + dTMP <=> ADP + dTDP (R02094, EC 2.7.4.9). Catalysed by dTMP kinase: tmk (LPB404_08000).
(6) dTDP <=> dTTP. Reaction R02093.

Adenine ribonucleotide biosynthesis, IMP => ADP,ATP (module M00049, partly present)
(1) IMP <=> N6-(1,2-Dicarboxyethyl)-AMP. GTP + IMP + L-Aspartate <=> GDP + Orthophosphate + N6-(1,2-Dicarboxyethyl)-AMP (R01135, EC 6.3.4.4). Catalysed by adenylosuccinate synthase: LPB404_00170.
(2) N6-(1,2-Dicarboxyethyl)-AMP <=> AMP. N6-(1,2-Dicarboxyethyl)-AMP <=> Fumarate + AMP (R01083, EC 4.3.2.2). Catalysed by adenylosuccinate lyase: purB.
(3) AMP <=> ADP. ATP + AMP <=> 2 ADP (R00127, EC 2.7.4.3). Catalysed by adenylate kinase: LPB404_01670.
(4) ADP <=> ATP. Reaction R00331.

Isoleucine biosynthesis, pyruvate => 2-oxobutanoate (module M00535, partly present)
(1) Pyruvate <=> (R)-2-Methylmalate. Reaction R07399.
(2) (R)-2-Methylmalate <=> 2-Methylmaleate. (R)-2-Methylmalate <=> 2-Methylmaleate + H2O (R03896, EC 4.2.1.35). Catalysed by 3-isopropylmalate/(R)-2-methylmalate dehydratase large subunit: leuC; 3-isopropylmalate/(R)-2-methylmalate dehydratase small subunit: leuD.
(3) 2-Methylmaleate <=> D-erythro-3-Methylmalate. 2-Methylmaleate + H2O <=> D-erythro-3-Methylmalate (R03898, EC 4.2.1.35). Catalysed by 3-isopropylmalate/(R)-2-methylmalate dehydratase large subunit: leuC; 3-isopropylmalate/(R)-2-methylmalate dehydratase small subunit: leuD.
(4) D-erythro-3-Methylmalate <=> 2-Oxobutanoate. 2-Oxobutanoate + CO2 + NADH + H+ <=> D-erythro-3-Methylmalate + NAD+ (R00994, EC 1.1.1.85). Catalysed by 3-isopropylmalate dehydrogenase: leuB.

Cysteine biosynthesis, methionine => cysteine (module M00609, partly present)
(1) L-Methionine <=> S-Adenosyl-L-methionine. Orthophosphate + Diphosphate + S-Adenosyl-L-methionine <=> ATP + L-Methionine + H2O (R00177, EC 2.5.1.6). Catalysed by S-adenosylmethionine synthetase: metK (LPB404_06550).
(2) S-Adenosyl-L-methionine <=> S-Adenosyl-L-homocysteine. Reaction R10404.
(3) S-Adenosyl-L-homocysteine <=> S-Ribosyl-L-homocysteine. S-Adenosyl-L-homocysteine + H2O <=> S-Ribosyl-L-homocysteine + Adenine (R00194, EC 3.2.2.9). Catalysed by adenosylhomocysteine nucleosidase: LPB404_03885.
(4) S-Ribosyl-L-homocysteine <=> L-Homocysteine. S-Ribosyl-L-homocysteine <=> (S)-4,5-Dihydroxypentane-2,3-dione + L-Homocysteine (R01291, EC 4.4.1.21). Catalysed by S-ribosylhomocysteine lyase: LPB404_03135.
(5) L-Homocysteine <=> L-Cystathionine. Reaction R10305.
(6) L-Cystathionine <=> L-Cysteine. Reaction R01001.

Ornithine-ammonia cycle (module M00978, partly present)
(1) Ammonia <=> L-Glutamine. ATP + L-Glutamate + Ammonia <=> ADP + Orthophosphate + L-Glutamine (R00253, EC 6.3.1.2). Catalysed by glutamine synthetase: glnA (LPB404_09530).
(2) L-Glutamine <=> Carbamoyl phosphate. Reaction R00575 (LPB404_06040, LPB404_06045), as in step 1 of module M00051.
(3) Carbamoyl phosphate <=> L-Citrulline. Carbamoyl phosphate + L-Ornithine <=> Orthophosphate + L-Citrulline (R01398, EC 2.1.3.3). Catalysed by ornithine carbamoyltransferase: argF (LPB404_04100).
(4) L-Citrulline <=> N-(L-Arginino)succinate. Reaction R01954.
(5) N-(L-Arginino)succinate <=> L-Arginine. Reaction R01086.
(6) L-Arginine <=> CO2 + Ammonia. Reaction R13308.

Phenylalanine biosynthesis, chorismate => phenylpyruvate => phenylalanine (module M00024, partly present)
(1) Chorismate <=> Prephenate (R01715, EC 5.4.99.5). Catalysed by chorismate mutase: LPB404_05105.
(2) Prephenate <=> Phenylpyruvate. Prephenate <=> Phenylpyruvate + H2O + CO2 (R01373, EC 4.2.1.51). Catalysed by prephenate dehydratase: pheA (LPB404_06420).
(3) Phenylpyruvate <=> L-Phenylalanine. Reaction R00694.

Glutathione biosynthesis, glutamate => glutathione (module M00118, partly present)
(1) L-Glutamate <=> gamma-L-Glutamyl-L-cysteine. ATP + L-Glutamate + L-Cysteine <=> ADP + Orthophosphate + gamma-L-Glutamyl-L-cysteine (R00894, EC 6.3.2.2). Catalysed by glutamate---cysteine ligase: gshAB (LPB404_00175), gshAB (LPB404_02585).
(2) gamma-L-Glutamyl-L-cysteine <=> Glutathione. ATP + gamma-L-Glutamyl-L-cysteine + Glycine <=> ADP + Orthophosphate + Glutathione (R00497, EC 6.3.2.3). Catalysed by glutamate---cysteine ligase / glutathione synthase: gshAB.

Further reactions
- 3-Oxopropanoate <=> 3-Hydroxypropanoate. 3-Hydroxypropanoate + NADP+ <=> 3-Oxopropanoate + NADPH + H+ (R09289, EC 1.1.1.-). Catalysed by 3-hydroxy acid dehydrogenase / malonic semialdehyde reductase: LPB404_08400.
- Catechol <=> 2-Hydroxymuconate semialdehyde. Catechol + Oxygen <=> 2-Hydroxymuconate semialdehyde (R00816, EC 1.13.11.2). Catalysed by catechol 2,3-dioxygenase: LPB404_06925.
- 2-Hydroxymuconate <=> gamma-Oxalocrotonate (R03966, EC 5.3.2.6). Catalysed by 4-oxalocrotonate tautomerase: LPB404_05735.
- Acetaldehyde <=> Acetyl-CoA. Acetaldehyde + CoA + NAD+ <=> Acetyl-CoA + NADH + H+ (R00228, EC 1.2.1.10). Catalysed by acetaldehyde dehydrogenase / alcohol dehydrogenase: adhE (LPB404_01190).
- 4-Methylcatechol <=> 2-Hydroxy-5-methyl-cis,cis-muconic semialdehyde. 4-Methylcatechol + Oxygen <=> 2-Hydroxy-5-methyl-cis,cis-muconic semialdehyde (R05295, EC 1.13.11.2). Catalysed by catechol 2,3-dioxygenase: LPB404_06925.
- 2-Hydroxy-5-methyl-cis,cis-muconate <=> 2-Oxo-5-methyl-cis-muconate (R05389, EC 5.3.2.6). Catalysed by 4-oxalocrotonate tautomerase: LPB404_05735.
- Phosphoenolpyruvate <=> Oxaloacetate. Orthophosphate + Oxaloacetate <=> H2O + Phosphoenolpyruvate + CO2 (R00345, EC 4.1.1.31). Catalysed by phosphoenolpyruvate carboxylase: ppc (LPB404_07215).
- 2-Oxoglutarate <=> L-Glutamate. L-Glutamate + NADP+ + H2O <=> 2-Oxoglutarate + Ammonia + NADPH + H+ (R00248, EC 1.4.1.4). Catalysed by glutamate dehydrogenase (NADP+): gdhA (LPB404_08925).
- D-Erythrose 4-phosphate + Glycerone phosphate <=> Sedoheptulose 1,7-bisphosphate. Sedoheptulose 1,7-bisphosphate <=> Glycerone phosphate + D-Erythrose 4-phosphate (R01829, EC 4.1.2.13). Catalysed by fructose-bisphosphate aldolase, class II: LPB404_02520.
- 5'-Methylthioadenosine <=> 5-Methylthio-D-ribose. 5'-Methylthioadenosine + H2O <=> Adenine + 5-Methylthio-D-ribose (R01401, EC 3.2.2.9). Catalysed by adenosylhomocysteine nucleosidase: LPB404_03885.
- CTP + D-Ribitol 5-phosphate <=> CDP-ribitol. CTP + D-Ribitol 5-phosphate <=> Diphosphate + CDP-ribitol (R02921, EC 2.7.7.40). Catalysed by D-ribitol-5-phosphate cytidylyltransferase: LPB404_00350.
- D-Glycerate <=> 2-Phospho-D-glycerate. D-Glycerate + ATP <=> 2-Phospho-D-glycerate + ADP (R08572, EC 2.7.1.165). Catalysed by glycerate 2-kinase: LPB404_07105.
- L-Glutamate <=> L-Glutamyl-tRNA(Glu). tRNA(Glu) + L-Glutamate + ATP <=> L-Glutamyl-tRNA(Glu) + Diphosphate + AMP (R05578, EC 6.1.1.24). Catalysed by nondiscriminating glutamyl-tRNA synthetase: gltX (LPB404_09675).
- Protoporphyrin <=> Heme. Protoporphyrin + Fe2+ <=> Heme + 2 H+ (R00310, EC 4.98.1.1). Catalysed by protoporphyrin/coproporphyrin ferrochelatase: hemH (LPB404_04725).
- 2-Phosphoglycolate <=> Glycolate. 2-Phosphoglycolate + H2O <=> Glycolate + Orthophosphate (R01334, EC 3.1.3.18). Catalysed by phosphoglycolate phosphatase: LPB404_00690.
- Glycine <=> Ammonia. Glycine + Tetrahydrofolate + NAD+ <=> 5,10-Methylenetetrahydrofolate + Ammonia + CO2 + NADH + H+ (R01221, EC 1.4.1.27). Catalysed by dihydrolipoyl dehydrogenase: lpdA (LPB404_05585).
- Uridine <=> alpha-D-Ribose 1-phosphate. Uridine + Orthophosphate <=> Uracil + alpha-D-Ribose 1-phosphate (R01876, EC 2.4.2.2). Catalysed by pyrimidine-nucleoside phosphorylase: LPB404_06800.
- Guanosine <=> alpha-D-Ribose 1-phosphate. Guanosine + Orthophosphate <=> Guanine + alpha-D-Ribose 1-phosphate (R02147, EC 2.4.2.1). Catalysed by purine-nucleoside phosphorylase: LPB404_05185; purine-nucleoside phosphorylase: deoD (LPB404_05195).
- 5-Amino-6-(5'-phospho-D-ribitylamino)uracil <=> 5-Amino-6-(1-D-ribitylamino)uracil. 5-Amino-6-(5'-phospho-D-ribitylamino)uracil + H2O <=> 5-Amino-6-(1-D-ribitylamino)uracil + Orthophosphate (R07280, EC 3.1.3.104). Catalysed by 5-amino-6-(5-phospho-D-ribitylamino)uracil phosphatase: LPB404_02910.
- Riboflavin <=> FMN. ATP + Riboflavin <=> ADP + FMN (R00549, EC 2.7.1.26). Catalysed by riboflavin kinase / FMN adenylyltransferase: LPB404_04540.
- FMN <=> FAD. ATP + FMN <=> Diphosphate + FAD (R00161, EC 2.7.7.2). Catalysed by riboflavin kinase / FMN adenylyltransferase: LPB404_04540.
- Adenylyl-[sulfur-carrier protein] <=> Thiocarboxy-[sulfur-carrier protein]. [Enzyme]-S-sulfanylcysteine + Adenylyl-[sulfur-carrier protein] + Reduced acceptor <=> AMP + Thiocarboxy-[sulfur-carrier protein] + [Enzyme]-cysteine + Acceptor (R07461, EC 2.8.1.4). Catalysed by tRNA uracil 4-sulfurtransferase: thiI (LPB404_04890).
- Coproporphyrin III <=> Fe-coproporphyrin III. Fe-coproporphyrin III + 2 H+ <=> Coproporphyrin III + Fe2+ (R11329, EC 4.99.1.9). Catalysed by protoporphyrin/coproporphyrin ferrochelatase: hemH.
- Nicotinate D-ribonucleotide <=> Deamino-NAD+. ATP + Nicotinate D-ribonucleotide <=> Diphosphate + Deamino-NAD+ (R03005, EC 2.7.7.1, 2.7.7.18). Catalysed by nicotinate-nucleotide adenylyltransferase: LPB404_08525; HTH-type transcriptional regulator, transcriptional repressor of NAD biosynthesis genes: LPB404_00205.
- Deamino-NAD+ <=> NAD+. ATP + Deamino-NAD+ + Ammonia <=> AMP + Diphosphate + NAD+ (R00189, EC 6.3.1.5). Catalysed by NAD+ synthase: nadE (LPB404_03085).
- L-Leucine <=> 4-Methyl-2-oxopentanoate. L-Leucine + 2-Oxoglutarate <=> 4-Methyl-2-oxopentanoate + L-Glutamate (R01090, EC 2.6.1.42). Catalysed by branched-chain amino acid aminotransferase: LPB404_05345.
